# Cardiolipin Biosynthesis CL(14:0/14:1(9Z)/18:0/20:1(13Z)) (SMP0007744, PW008602)

Organism: Saccharomyces cerevisiae
Category: Metabolite Pathway / Metabolic

## Summary
The biosynthesis of cardiolipin (CL) begins in the endoplasmic reticulum. Glycerone phosphate interacts with an NADPH resulting in the release of NADP and glycerol 3-phosphate. Glycerol 3-phosphate reacts with glycerol-3-phosphate O-acyltransferase resulting in the release of 1-acyl-sn-glycerol 3-phosphate (lysophosphatidic acid or LysoPA). The resulting compound reacts with an acyl-CoA via lysophosphatidate acyltransferase, resulting in the release of a phosphatidic acid (PA or 1,2-diacyl-sn-glycerol 3-phosphate). Phosphatidic acid is transported to the mitochondrial outer membrane. Once in, it gets transported into the mitochondrial inner membrane. The phosphatidic acid reacts with cytidine triphosphate through a phosphatidate cytidyltransferase resulting in the release of a CDP-diacylglycerol (CDP-DG). The resulting compound reacts with a glycerol 3-phosphate through a CDP-diacylglycerol-glycerol-3-phosphate 3-phosphatidyltransferase resulting in the release of cytidine monophosphate and phosphatidylglycerophosphate (PGP). PGP reacts with phosphatidylglycerophosphatase GEP4 resulting in the release of phosphatidylglycerol (PG). PG reacts with a CDP-DG through a cardiolipin synthase resulting in the release of CL and cytidine monophosphate. Cardiolipin remodelling begins with the removal of an acyl chain to form 1-monolysocardiolipin (1-MLCL) via the lipase Cld1p. This is followed by the enzyme Taz1p transferring an acyl chain from a phospholipid (e.g. phosphatidylcholine) to reform cardiolipin.

## Steps
1. Hydrogen Ion + Glycerone phosphate + NADPH => NADP + Glycerol 3-phosphate
2. (2E)-Hexadecenoyl-CoA + Glycerol 3-phosphate => Coenzyme A + 1-palmitoylglycerol 3-phosphate; catalysed by Glycerol-3-phosphate O-acyltransferase (GPT2, SCT1)
3. Palmityl-CoA + 1-palmitoylglycerol 3-phosphate => Coenzyme A + PA(14:0/14:1(9Z)); catalysed by oleoyl-CoA: lysophosphatidate acyltransferase (LOA1, ALE1, TGL4, SLC1, TGL5)
4. Transport: PA(14:0/14:1(9Z)) [Mitochondrial Outer Membrane] => PA(14:0/14:1(9Z)) [Inner Membrane]; transporter: Ups1/Mdm35p heterodimer (UPS1, MDM35)
5. Transport: PA(14:0/14:1(9Z)) [Endoplasmic Reticulum] => PA(14:0/14:1(9Z)) [Mitochondrial Outer Membrane]; transporter: ERMES COMPLEX (MMM1, MDM12, MDM10, MDM34)
6. PA(14:0/14:1(9Z)) + Cytidine triphosphate + Hydrogen Ion => CDP-DG(14:0/14:1(9Z)) + Pyrophosphate; catalysed by Phosphatidate cytidylyltransferase (CDS1, TAM41); EC 2.7.7.41
7. CDP-DG(14:0/14:1(9Z)) + Glycerol 3-phosphate => Cytidine monophosphate + PGP(16:0/16:0) + Hydrogen Ion; catalysed by CDP-diacylglycerol--glycerol-3-phosphate 3-phosphatidyltransferase (PGS1); EC 2.7.8.5
8. Water + PGP(16:0/16:0) => PG(16:0/16:0) + Phosphate; catalysed by Phosphatidylglycerophosphatase GEP4, mitochondrial (GEP4); EC 3.1.3.27
9. PG(16:0/16:0) + CDP-DG(18:0/20:1(13Z)) => Cytidine monophosphate + CL(14:0/14:1(9Z)/18:0/20:1(13Z)) + Hydrogen Ion; catalysed by Cardiolipin synthase (CMP-forming) (CRD1); EC 2.7.8.41
10. CL(14:0/14:1(9Z)/18:0/20:1(13Z)) => CL(14:0/14:1(9Z)/18:0/20:1(13Z)) (the change is not specified)
11. CL(14:0/14:1(9Z)/18:0/20:1(13Z)) => 1-MLCL(0:0/14:0/14:1(9Z)/18:0); catalysed by lipase Cldp1 (CENPK1137D_3078)
12. 1-MLCL(0:0/14:0/14:1(9Z)/18:0) => 2-MLCL(14:0/14:1(9Z)/18:0/0:0)
13. 2-MLCL(14:0/14:1(9Z)/18:0/0:0) => 2-MLCL(14:0/14:1(9Z)/18:0/0:0) (the change is not specified)
14. 2-MLCL(14:0/14:1(9Z)/18:0/0:0) => CL(14:0/14:1(9Z)/18:0/20:1(13Z)); catalysed by transacylase Taz1p (CENPK1137D_1833)

## Proteins
Glycerol-3-phosphate O-acyltransferase 2 (GPT2, P36148); Glycerol-3-phosphate O-acyltransferase 1 (SCT1, P32784); acyl-CoA:lyso-phospholipid acyltransferase (ALE1, Q08548); Probable 1-acyl-sn-glycerol-3-phosphate acyltransferase (SLC1, P33333); Lipase 4 (TGL4, P36165); Lysophosphatidic acid:oleoyl-CoA acyltransferase 1 (LOA1, Q06508); Lipase 5 (TGL5, Q12043); CDP-diacylglycerol--glycerol-3-phosphate 3-phosphatidyltransferase (PGS1, P25578); Phosphatidate cytidylyltransferase, mitochondrial (TAM41, P53230); Phosphatidylglycerophosphatase GEP4, mitochondrial (GEP4, P38812); Protein UPS1, mitochondrial (UPS1, Q05776); Mitochondrial distribution and morphology protein 34 (MDM34, P53083); Phosphatidate cytidylyltransferase (CDS1, P38221); Mitochondrial distribution and morphology protein 35 (MDM35, O60200); Maintenance of mitochondrial morphology protein 1 (MMM1, P41800); Mitochondrial distribution and morphology protein 10 (MDM10, P18409); Mitochondrial distribution and morphology protein 12 (MDM12, Q92328); Cardiolipin synthase (CMP-forming) (CRD1, Q07560); lipase Cldp1 (CENPK1137D_3078, N1P9W4); transacylase Taz1p (CENPK1137D_1833, N1NWI7)

## Metabolites
(2E)-Hexadecenoyl-CoA; 1-MLCL(0:0/14:0/14:1(9Z)/18:0); 1-palmitoylglycerol 3-phosphate; 2-MLCL(14:0/14:1(9Z)/18:0/0:0); CDP-DG(14:0/14:1(9Z)); CDP-DG(18:0/20:1(13Z)); CL(14:0/14:1(9Z)/18:0/20:1(13Z)); Coenzyme A; Cytidine monophosphate; Cytidine triphosphate; Glycerol 3-phosphate; Glycerone phosphate; Hydrogen Ion; NADP; NADPH; PA(14:0/14:1(9Z)); PG(16:0/16:0); PGP(16:0/16:0); Palmityl-CoA; Phosphate; Pyrophosphate; Water

## References
PMID 8196651, PMID 7961476, PMID 15210723, PMID 7476212, PMID 8789261, PMID 9169874, PMID 11544256, PMID 8196765, PMID 24374639, PMID 7608137, PMID 1332308, PMID 8972579, PMID 8203164